SRR9205599.asm1 (Gibbons-Lab/2021_microbiome_course_data): TCA cycle
Organism: an organism or community that the file does not name
5 reactions and 10 genes.
The model file names no subsystems; reactions are grouped by the subsystem or pathway that their identifiers have in BiGG, VMH, KEGG or MetaCyc, so a group may be only a fragment of its pathway.

- Fumarate + Menaquinol 6 -> Menaquinone 6 + Succinate in the cytosol. FRD5 (EC 1.3.99.1), no gene assigned.
- 2-Oxoglutarate + Coenzyme A + Oxidized ferredoxin -> H+ + CO2 + Reduced ferredoxin + Succinyl-CoA in the cytosol. 2-oxoglutarate synthase (rev) (EC 1.2.7.3), encoded by k141_11_7 and k141_11_8.
- ATP + Bicarbonate + Pyruvate -> ADP + H+ + Oxaloacetate + Phosphate in the cytosol. Pyruvate carboxylase (EC 6.4.1.1), encoded by k141_100_26 or k141_120_16 or k141_125_15 or k141_125_16 or k141_152_3 or (k141_125_15 and k141_152_3).
- Dihydrolipoamide + Nicotinamide adenine dinucleotide -> H+ + Lipoamide + Nicotinamide adenine dinucleotide - reduced in the cytosol. Pyruvate dehydrogenase (dihydrolipoamide dehydrogenase) reversible (EC 1.8.1.4), encoded by k141_130_17 or k141_26_26 or k141_39_156.
- 2-Oxoglutarate + H+ + Lipoamide <-> CO2 + S Succinyldihydrolipoamide in the cytosol. Oxoglutarate dehydrogenase (lipoamide) (EC 1.2.4.2), no gene assigned.